iLB1027_lipid (pwendering/respiration_modelling): Pyruvate metabolism
Organism: an organism or community that the file does not name
16 reactions and 18 genes.

1. Phosphoenolpyruvate carboxylase (PEPC_m), EC 4.1.1.31
   H2O + CO2 + Phosphoenolpyruvate => H+ + Phosphate + Oxaloacetate  (mitochondrion)
   Genes: 300110
   Note: Based on homology. Expression data in Valenzuela et al. Biotechnology for Biofuels 2012, 5:40. Alternate ID is 20853. DOI: 10.1371/journal.pone.0110154

2. Pyruvate dehydrogenase E3 reaction (PDH_E3_h), EC 1.8.1.4
   NAD+ + Dihydrolipoamide <=> H+ + NADH + Lipoamide  (chloroplast)
   Genes: 302929
   Note: Based on homology. Well annotated in JGI.

3. Pyruvate dehydrogenase E1 beta (PDH_E1b_h)
   Lipoamide + 2-(alpha-Hydroxyethyl)thiamine diphosphate => Thiamin diphosphate + S-Acetyldihydrolipoamide  (chloroplast)
   Genes: 301912
   Note: Based on homology. Well annotated in JGI. Chloroplastic E1 enzyme has both alpha and beta subunits as a single transcript. Thiamine pyrophosphate regeneration step doesnt seem to have a KEGG ID.

4. Pyruvate dehydrogenase E2 reaction (PDH_E2_h), EC 2.3.1.12
   Acetyl-CoA + Dihydrolipoamide <=> CoA + S-Acetyldihydrolipoamide  (chloroplast)
   Genes: 303209
   Note: Based on homology. Well annotated in JGI.

5. Pyruvate dehydrogenase E1 alpha (PDH_E1a_h), EC 1.2.4.1
   H+ + Pyruvate + Thiamin diphosphate => CO2 + 2-(alpha-Hydroxyethyl)thiamine diphosphate  (chloroplast)
   Genes: 301912
   Note: Based on homology. Well annotated in JGI. Chloroplastic E1 enzyme has both alpha and beta subunits as a single transcript. Thiamine pyrophosphate regeneration step doesnt seem to have a KEGG ID.

6. Pyruvate dehydrogenase E3 reaction (PDH_E3_m), EC 1.8.1.4
   NAD+ + Dihydrolipoamide <=> H+ + NADH + Lipoamide  (mitochondrion)
   Genes: 305791
   Note: Based on homology. Well annotated in JGI. Diel expression data: doi:10.1104/pp.112.206177.

7. Pyruvate dehydrogenase E1 beta (PDH_E1b_m)
   Lipoamide + 2-(alpha-Hydroxyethyl)thiamine diphosphate => Thiamin diphosphate + S-Acetyldihydrolipoamide  (mitochondrion)
   Genes: 301929
   Note: Based on homology. Well annotated in JGI. Mitochondrial E1 enzyme subunits are on 2 separate genes. Thiamine pyrophosphate regeneration step doesnt seem to have a KEGG ID. Diel expression data: doi:10.1104/pp.112.206177.

8. Pyruvate dehydrogenase E2 reaction (PDH_E2_m), EC 2.3.1.12
   Acetyl-CoA + Dihydrolipoamide <=> CoA + S-Acetyldihydrolipoamide  (mitochondrion)
   Genes: (305705) or (304461) or (308964)
   Note: Based on homology. Well annotated in JGI. Diel expression data: doi:10.1104/pp.112.206177.

9. Pyruvate dehydrogenase E1 alpha (PDH_E1a_m), EC 1.2.4.1
   H+ + Pyruvate + Thiamin diphosphate => CO2 + 2-(alpha-Hydroxyethyl)thiamine diphosphate  (mitochondrion)
   Genes: 302986
   Note: Based on homology. Well annotated in JGI. Diel expression data: doi:10.1104/pp.112.206177.

10. alcohol dehydrogenase (ADH_c), EC 1.1.1.2
   H+ + NADPH + Acetaldehyde => NADP+ + Ethanol  (cytoplasm)
   Genes: (310517) or (303995)
   Note: Based on homology. Reaction to generate acetylaldehyde is unknown.

11. lactate dehydrogenase (LDH_m), EC 1.1.1.28
   NAD+ + D-Lactate <=> H+ + NADH + Pyruvate  (mitochondrion)
   Genes: 310393
   Note: Based on homology. Mitochondrial LDH with NAD/FAD cofactors.

12. Pyruvate carboxylase (PYC_m), EC 6.4.1.1
   ATP + Pyruvate + Bicarbonate => H+ + Phosphate + ADP + Oxaloacetate  (mitochondrion)
   Genes: 307208
   Note: Based on homology. Expression data in Valenzuela et al. Biotechnology for Biofuels 2012, 5:40. Diel expression in doi:10.1104/pp.112.206177

13. Acetate kinase (ACK_c), EC 2.7.2.1
   ADP + Acetyl phosphate => ATP + Acetate  (cytoplasm)
   Genes: 306116
   Note: Based on homology.

14. Acetyl-CoA Synthetase (ACS_c), EC 6.2.1.1
   ATP + CoA + Acetate => Diphosphate + AMP + Acetyl-CoA  (cytoplasm)
   Genes: 309133
   Note: Based on homology.

15. Pyruvate carboxylase (PYC_h), EC 6.4.1.1
   ATP + Pyruvate + Bicarbonate => H+ + Phosphate + ADP + Oxaloacetate  (chloroplast)
   Genes: 300984
   Note: Based on homology. Info on relative expression at Valenzuela et al. Biotechnology for Biofuels 2012, 5:40.

16. Acetyl-CoA Synthetase (ACS_h), EC 6.2.1.1
   ATP + CoA + Acetate => Diphosphate + AMP + Acetyl-CoA  (chloroplast)
   Genes: 302049
   Note: Based on homology.

Genes: 309133, 307208, 300110, 302929, 305791, 301912, 302986, 310517, 303995, 310393, 301929, 305705, 304461, 308964, 303209, 306116, 300984, 302049